One subsystem of KBase model GCF_001644565.1, a genome-scale metabolic model of Deinococcus puniceus: 6 reactions and 10 genes.
The model file names no subsystems; reactions are grouped by the subsystem or pathway that their identifiers have in BiGG, VMH, KEGG or MetaCyc, so a group may be only a fragment of its pathway.

- NAD + (S)-3-Hydroxybutyryl-CoA <-> NADH + H+ + Acetoacetyl-CoA in the cytosol. (S)-3-Hydroxybutanoyl-CoA:NAD+ oxidoreductase (EC 1.1.1.211, 1.1.1.35), encoded by SU48_RS05170 and SU48_RS07500.
- 2 Acetyl-CoA <-> CoA + Acetoacetyl-CoA in the cytosol. Acetyl-CoA:acetyl-CoA C-acetyltransferase (EC 2.3.1.9), encoded by (SU48_RS06335 and SU48_RS05190) or (SU48_RS10210 and SU48_RS06335 and SU48_RS05190).
- NADH + H+ + (2E)-Octenoyl-CoA -> NAD + Octanoyl-CoA in the cytosol. acyl-CoA dehydrogenase (octanoyl-CoA), encoded by SU48_RS06970 and SU48_RS11570.
- NADH + H+ + (2E)-Tetradecenoyl-CoA -> NAD + Myristoyl-CoA in the cytosol. acyl-CoA dehydrogenase (tetradecanoyl-CoA), encoded by SU48_RS06970 and SU48_RS11570.
- (S)-3-Hydroxybutyryl-CoA <-> (R)-3-Hydroxybutanoyl-CoA in the cytosol. (S)-3-Hydroxybutanoyl-CoA 3-epimerase (EC 5.1.2.3), encoded by SU48_RS07500.
- (S)-3-Hydroxybutyryl-CoA <-> H2O + Crotonyl-CoA in the cytosol. (S)-3-Hydroxybutanoyl-CoA hydro-lyase (EC 4.2.1.-, 4.2.1.17, 4.2.1.55), encoded by SU48_RS00220 and SU48_RS02735 and SU48_RS07500 and SU48_RS02695.

Subsystem: Fatty Acid Degradation